model_Cauris2020 (icakin/Candidas): Glycerophospholipid metabolism
Organism: an organism or community that the file does not name
51 reactions and 40 genes.

- C00001 + C04230_1-Acyl-sn-glycero-3-phosphocholine ⇌ C00670_sn-Glycero-3-phosphocholine + C00162_Fatty acid in the peroxisome. 1-Acyl-sn-glycero-3-phosphocholine + H2O <=> sn-Glycero-3-phosphocholine + Fatty acid (EC 3.1.1.5), encoded by XP_025335277.1.
- C00001 + C05973_2-Acyl-sn-glycero-3-phosphoethanolamine ⇌ C01233_sn-Glycero-3-phosphoethanolamine + C00162_Fatty acid in the peroxisome. 2-Acyl-sn-glycero-3-phosphoethanolamine + H2O <=> Fatty acid + sn-Glycero-3-phosphoethanolamine (EC 3.1.1.5), encoded by XP_025335277.1.
- C00001 + C04438_1-Acyl-sn-glycero-3-phosphoethanolamine ⇌ C01233_sn-Glycero-3-phosphoethanolamine + C00162_Fatty acid in the peroxisome. 1-Acyl-sn-glycero-3-phosphoethanolamine + H2O <=> Fatty acid + sn-Glycero-3-phosphoethanolamine (EC 3.1.1.5), encoded by XP_025335277.1.
- C00001 + C04233_2-Acyl-sn-glycero-3-phosphocholine ⇌ C00670_sn-Glycero-3-phosphocholine + C00162_Fatty acid in the peroxisome. 2-Acyl-sn-glycero-3-phosphocholine + H2O <=> sn-Glycero-3-phosphocholine + Fatty acid (EC 3.1.1.5), encoded by XP_025335277.1.
- C00001 + C04230_1-Acyl-sn-glycero-3-phosphocholine ⇌ C00162_Fatty acid + C00670_sn-Glycero-3-phosphocholine in the mitochondria. 1-Acyl-sn-glycero-3-phosphocholine + H2O <=> sn-Glycero-3-phosphocholine + Fatty acid (EC 3.1.1.5), encoded by XP_025335277.1.
- C04438_1-Acyl-sn-glycero-3-phosphoethanolamine + C00001 ⇌ C01233_sn-Glycero-3-phosphoethanolamine + C00162_Fatty acid in the mitochondria. 1-Acyl-sn-glycero-3-phosphoethanolamine + H2O <=> Fatty acid + sn-Glycero-3-phosphoethanolamine (EC 3.1.1.5), encoded by XP_025335277.1.
- C04233_2-Acyl-sn-glycero-3-phosphocholine + C00001 ⇌ C00162_Fatty acid + C00670_sn-Glycero-3-phosphocholine in the mitochondria. 2-Acyl-sn-glycero-3-phosphocholine + H2O <=> sn-Glycero-3-phosphocholine + Fatty acid (EC 3.1.1.5), encoded by XP_025335277.1.
- C00001 + C05973_2-Acyl-sn-glycero-3-phosphoethanolamine ⇌ C01233_sn-Glycero-3-phosphoethanolamine + C00162_Fatty acid in the mitochondria. 2-Acyl-sn-glycero-3-phosphoethanolamine + H2O <=> Fatty acid + sn-Glycero-3-phosphoethanolamine (EC 3.1.1.5), encoded by XP_025335277.1.
- C00681_1-Acyl-sn-glycerol 3-phosphate + C00006_NADP+ ⇌ C00005_NADPH + C00080_H+ + C03372_Acylglycerone phosphate in the mitochondria. 1-Acyl-sn-glycerol 3-phosphate + NADP+ <=> Acylglycerone phosphate + NADPH + H+ (EC 1.1.1.101), encoded by XP_025337446.1 or XP_025338679.1.
- C00080_H+ + C00004_NADH + C00111_Glycerone phosphate → C00003_NAD+ + C00093_sn-Glycerol 3-phosphate in the mitochondria. NADH + H+ + Glycerone phosphate => NAD+ + sn-Glycerol 3-phosphate (EC 1.1.1.8), encoded by XP_025334554.1 or XP_025334763.1.
- C00016_FAD + C00093_sn-Glycerol 3-phosphate ⇌ C01352_FADH2 + C00111_Glycerone phosphate in the mitochondria. sn-Glycerol 3-phosphate + FAD <=> Glycerone phosphate + FADH2 (EC 1.1.5.3), encoded by XP_025338295.1.
- C00040_Acyl-CoA + C00111_Glycerone phosphate ⇌ C00010_CoA + C03372_Acylglycerone phosphate in the mitochondria. Acyl-CoA + Glycerone phosphate <=> CoA + Acylglycerone phosphate (EC 2.3.1.42), encoded by XP_025335774.1 or XP_025336208.1 or XP_025336330.1 or XP_025337043.1 or XP_025337290.1 or XP_025337601.1 or XP_025337746.1 or XP_025337846.1 or XP_025338696.1 or XP_025338848.1 or XP_025338859.1.
- C00093_sn-Glycerol 3-phosphate + C00269_CDP-diacylglycerol ⇌ C00055_CMP + C03892_Phosphatidylglycerophosphate in the mitochondria. CDP-diacylglycerol + sn-Glycerol 3-phosphate <=> CMP + Phosphatidylglycerophosphate (EC 2.7.8.5), encoded by XP_025336014.1.
- C00344_Phosphatidylglycerol + C00269_CDP-diacylglycerol ⇌ C00055_CMP + C05980_Cardiolipin in the mitochondria. Phosphatidylglycerol + CDP-diacylglycerol <=> Cardiolipin + CMP (EC 2.7.8.41), encoded by XP_025336449.1.
- C00001 + C03892_Phosphatidylglycerophosphate ⇌ C00009_Orthophosphate + C00344_Phosphatidylglycerol in the mitochondria. Phosphatidylglycerophosphate + H2O <=> Phosphatidylglycerol + Orthophosphate (EC 3.1.3.27), encoded by XP_025337216.1.
- C04233_2-Acyl-sn-glycero-3-phosphocholine + C00001 ⇌ C00670_sn-Glycero-3-phosphocholine + C00162_Fatty acid in the cytoplasmic. 2-Acyl-sn-glycero-3-phosphocholine + H2O <=> sn-Glycero-3-phosphocholine + Fatty acid (EC 3.1.1.5), encoded by XP_025335277.1.
- C04438_1-Acyl-sn-glycero-3-phosphoethanolamine + C00001 ⇌ C01233_sn-Glycero-3-phosphoethanolamine + C00162_Fatty acid in the cytoplasmic. 1-Acyl-sn-glycero-3-phosphoethanolamine + H2O <=> Fatty acid + sn-Glycero-3-phosphoethanolamine (EC 3.1.1.5), encoded by XP_025335277.1.
- C04230_1-Acyl-sn-glycero-3-phosphocholine + C00001 ⇌ C00670_sn-Glycero-3-phosphocholine + C00162_Fatty acid in the cytoplasmic. 1-Acyl-sn-glycero-3-phosphocholine + H2O <=> sn-Glycero-3-phosphocholine + Fatty acid (EC 3.1.1.5), encoded by XP_025335277.1.
- C00080_H+ + C00157_Phosphatidylcholine + C00001 ⇌ C04230_1-Acyl-sn-glycero-3-phosphocholine + C00162_Fatty acid in the cytoplasmic. Phosphatidylcholine + H2O <=> 1-Acyl-sn-glycero-3-phosphocholine + Fatty acid (EC 3.1.1.4), encoded by XP_025337931.1.
- C05973_2-Acyl-sn-glycero-3-phosphoethanolamine + C00001 ⇌ C01233_sn-Glycero-3-phosphoethanolamine + C00162_Fatty acid in the cytoplasmic. 2-Acyl-sn-glycero-3-phosphoethanolamine + H2O <=> Fatty acid + sn-Glycero-3-phosphoethanolamine (EC 3.1.1.5), encoded by XP_025335277.1.
- C01233_sn-Glycero-3-phosphoethanolamine + C00001 → C00189_Ethanolamine + C00093_sn-Glycerol 3-phosphate in the cytoplasmic. sn-Glycero-3-phosphoethanolamine + H2O => Ethanolamine + sn-Glycerol 3-phosphate (EC 3.1.4.46, 3.1.4.2), encoded by XP_025339340.1.
- C00040_Acyl-CoA + C00093_sn-Glycerol 3-phosphate ⇌ C00010_CoA + C00681_1-Acyl-sn-glycerol 3-phosphate in the cytoplasmic. sn-Glycerol 3-phosphate + Acyl-CoA <=> 1-Acyl-sn-glycerol 3-phosphate + CoA (EC 2.3.1.15), encoded by XP_025336208.1 or XP_025337601.1 or XP_025337846.1 or XP_025338696.1.
- C00350_Phosphatidylethanolamine + C00010_CoA ⇌ C04438_1-Acyl-sn-glycero-3-phosphoethanolamine + C00040_Acyl-CoA in the cytoplasmic. Phosphatidylethanolamine + CoA <=> 1-Acyl-sn-glycero-3-phosphoethanolamine + Acyl-CoA (EC 2.3.1.23), encoded by XP_025336330.1.
- C00040_Acyl-CoA + C00111_Glycerone phosphate ⇌ C00010_CoA + C03372_Acylglycerone phosphate in the cytoplasmic. Acyl-CoA + Glycerone phosphate <=> CoA + Acylglycerone phosphate (EC 2.3.1.42), encoded by XP_025335774.1 or XP_025336208.1 or XP_025336330.1 or XP_025337043.1 or XP_025337290.1 or XP_025337601.1 or XP_025337746.1 or XP_025337846.1 or XP_025338696.1 or XP_025338848.1 or XP_025338859.1.
- C04230_1-Acyl-sn-glycero-3-phosphocholine + C00040_Acyl-CoA ⇌ C00010_CoA + C00080_H+ + C00157_Phosphatidylcholine in the cytoplasmic. Acyl-CoA + 1-Acyl-sn-glycero-3-phosphocholine => CoA + Phosphatidylcholine (EC 2.3.1.23), encoded by XP_025336330.1.
- C00006_NADP+ + C00681_1-Acyl-sn-glycerol 3-phosphate ⇌ C00005_NADPH + C00080_H+ + C03372_Acylglycerone phosphate in the cytoplasmic. 1-Acyl-sn-glycerol 3-phosphate + NADP+ <=> Acylglycerone phosphate + NADPH + H+ (EC 1.1.1.101), encoded by XP_025337446.1 or XP_025338679.1.
- C00588_Choline phosphate + C00063_CTP ⇌ C00080_H+ + C00307_CDP-choline + C00013_Diphosphate in the cytoplasmic. CTP + Choline phosphate <=> Diphosphate + CDP-choline (EC 2.7.7.15), encoded by XP_025339452.1.
- C00346_Ethanolamine phosphate + C00063_CTP ⇌ C00570_CDP-ethanolamine + C00013_Diphosphate in the cytoplasmic. CTP + Ethanolamine phosphate <=> Diphosphate + CDP-ethanolamine (EC 2.7.7.14), encoded by XP_025338714.1.
- C00570_CDP-ethanolamine + C00641_1,2-Diacyl-sn-glycerol ⇌ C00350_Phosphatidylethanolamine + C00055_CMP in the cytoplasmic. CDP-ethanolamine + 1,2-Diacyl-sn-glycerol <=> CMP + Phosphatidylethanolamine (EC 2.7.8.1), encoded by XP_025336014.1.
- C00307_CDP-choline + C00641_1,2-Diacyl-sn-glycerol ⇌ C00055_CMP + C00157_Phosphatidylcholine in the cytoplasmic. CDP-choline + 1,2-Diacyl-sn-glycerol <=> CMP + Phosphatidylcholine (EC 2.7.8.2), encoded by XP_025336014.1.
- C00065_L-Serine + C00269_CDP-diacylglycerol ⇌ C02737_Phosphatidylserine + C00055_CMP in the cytoplasmic. CDP-diacylglycerol + L-Serine <=> CMP + Phosphatidylserine (EC 2.7.8.8), encoded by XP_025337119.1.
- C02737_Phosphatidylserine ⇌ C00350_Phosphatidylethanolamine + C00011 in the cytoplasmic. Phosphatidylserine <=> Phosphatidylethanolamine + CO2 (EC 4.1.1.65), encoded by XP_025339041.1 or XP_025339440.1.
- C00350_Phosphatidylethanolamine + C00019_S-Adenosyl-L-methionine → C01241_Phosphatidyl-N-methylethanolamine + C00021_S-Adenosyl-L-homocysteine in the cytoplasmic. S-Adenosyl-L-methionine + Phosphatidylethanolamine => S-Adenosyl-L-homocysteine + Phosphatidyl-N-methylethanolamine (EC 2.1.1.17), encoded by XP_025337461.1 or XP_025339245.1.
- C00019_S-Adenosyl-L-methionine + C01241_Phosphatidyl-N-methylethanolamine → C04308_Phosphatidyl-N-dimethylethanolamine + C00021_S-Adenosyl-L-homocysteine in the cytoplasmic. S-Adenosyl-L-methionine + Phosphatidyl-N-methylethanolamine => S-Adenosyl-L-homocysteine + Phosphatidyl-N-dimethylethanolamine (EC 6.1.1.10), encoded by XP_025337461.1.
- C00019_S-Adenosyl-L-methionine + C04308_Phosphatidyl-N-dimethylethanolamine → C00157_Phosphatidylcholine + C00021_S-Adenosyl-L-homocysteine in the cytoplasmic. S-Adenosyl-L-methionine + Phosphatidyl-N-dimethylethanolamine => S-Adenosyl-L-homocysteine + Phosphatidylcholine (EC 2.1.1.71), encoded by XP_025337461.1.
- C00080_H+ + C00157_Phosphatidylcholine + C00001 ⇌ C00114_Choline + C00416_Phosphatidate in the cytoplasmic. Phosphatidylcholine + H2O <=> Phosphatidate + Choline (EC 1.1.1.45), encoded by XP_025338098.1.
- C00114_Choline + C00002_ATP → C00008_ADP + C00588_Choline phosphate in the cytoplasmic. ATP + Choline => ADP + Choline phosphate (EC 2.7.1.32), encoded by XP_025339481.1.
- C00416_Phosphatidate + C00063_CTP → C00269_CDP-diacylglycerol + C00013_Diphosphate in the cytoplasmic. CTP + Phosphatidate => Diphosphate + CDP-diacylglycerol (EC 2.7.7.41), encoded by XP_025338957.1.
- C00269_CDP-diacylglycerol + C00137_myo-Inositol → C01194_1-Phosphatidyl-D-myo-inositol + C00055_CMP in the cytoplasmic. CDP-diacylglycerol + myo-Inositol => CMP + 1-Phosphatidyl-D-myo-inositol (EC 2.7.8.11), encoded by XP_025336014.1.
- C00416_Phosphatidate + C00001 → C00009_Orthophosphate + C00641_1,2-Diacyl-sn-glycerol in the cytoplasmic. Phosphatidate + H2O => 1,2-Diacyl-sn-glycerol + Orthophosphate (EC 3.1.3.81, 3.1.3.4), encoded by XP_025336643.1 or XP_025337091.1 or XP_025337223.1 or XP_025338874.1.
- C00641_1,2-Diacyl-sn-glycerol + C00063_CTP ⇌ C00112_CDP + C00416_Phosphatidate in the cytoplasmic. CTP + 1,2-Diacyl-sn-glycerol <=> CDP + Phosphatidate (EC 2.7.1.174), encoded by XP_025339112.1.
- C00350_Phosphatidylethanolamine + C00001 ⇌ C00416_Phosphatidate + C00189_Ethanolamine in the cytoplasmic. Phosphatidylethanolamine + H2O <=> Ethanolamine + Phosphatidate (EC 3.1.4.4), encoded by XP_025338098.1.
- C00002_ATP + C00189_Ethanolamine → C00008_ADP + C00346_Ethanolamine phosphate in the cytoplasmic. ATP + Ethanolamine => ADP + Ethanolamine phosphate (EC 2.7.1.82), encoded by XP_025337222.1.
- C00350_Phosphatidylethanolamine + C00001 → C04438_1-Acyl-sn-glycero-3-phosphoethanolamine + C00162_Fatty acid in the cytoplasmic. Phosphatidylethanolamine + H2O => 1-Acyl-sn-glycero-3-phosphoethanolamine + Fatty acid (EC 3.1.1.4), encoded by XP_025337931.1.
- C00004_NADH + C00111_Glycerone phosphate + C00080_H+ → C00003_NAD+ + C00093_sn-Glycerol 3-phosphate in the cytoplasmic. NADH + H+ + Glycerone phosphate => NAD+ + sn-Glycerol 3-phosphate (EC 1.1.1.94, 1.1.1.8), encoded by XP_025334554.1 or XP_025334763.1.
- C00040_Acyl-CoA + C00681_1-Acyl-sn-glycerol 3-phosphate → C00010_CoA + C00416_Phosphatidate in the cytoplasmic. 1-Acyl-sn-glycerol 3-phosphate + Acyl-CoA => Phosphatidate + CoA (EC 2.3.1.51), encoded by XP_025334455.1 or XP_025336330.1 or XP_025336983.1 or XP_025337931.1.
- C00670_sn-Glycero-3-phosphocholine + C00001 → C00114_Choline + C00093_sn-Glycerol 3-phosphate in the cytoplasmic. sn-Glycero-3-phosphocholine + H2O => Choline + sn-Glycerol 3-phosphate (EC 3.1.4.46, 3.1.4.2), encoded by XP_025339340.1.
- C00040_Acyl-CoA + C00681_1-Acyl-sn-glycerol 3-phosphate → C00010_CoA + C00416_Phosphatidate in the mitochondria. 1-Acyl-sn-glycerol 3-phosphate + Acyl-CoA => Phosphatidate + CoA (EC 2.3.1.51), encoded by XP_025334455.1 or XP_025336330.1 or XP_025336983.1 or XP_025337931.1.
- C00063_CTP + C00416_Phosphatidate → C00013_Diphosphate + C00269_CDP-diacylglycerol in the mitochondria. CTP + Phosphatidate => Diphosphate + CDP-diacylglycerol (EC 2.7.7.41), encoded by XP_025338957.1.
- C02737_Phosphatidylserine ⇌ C00011 + C00350_Phosphatidylethanolamine in the mitochondria. Phosphatidylserine <=> Phosphatidylethanolamine + CO2 (EC 4.1.1.65), encoded by XP_025339041.1 or XP_025339440.1.
- C00001 + C00350_Phosphatidylethanolamine → C04438_1-Acyl-sn-glycero-3-phosphoethanolamine + C00162_Fatty acid in the mitochondria. Phosphatidylethanolamine + H2O => 1-Acyl-sn-glycero-3-phosphoethanolamine + Fatty acid (EC 3.1.1.4), encoded by XP_025337931.1.

Genes: XP_025335277.1, XP_025338295.1, XP_025339340.1, XP_025337216.1, XP_025336014.1, XP_025338957.1, XP_025339481.1, XP_025336449.1, XP_025337461.1, XP_025336330.1, XP_025335774.1, XP_025336208.1, XP_025337043.1, XP_025337290.1, XP_025337601.1, XP_025337746.1, XP_025337846.1, XP_025338696.1, XP_025338848.1, XP_025338859.1, XP_025337446.1, XP_025338679.1, XP_025338714.1, XP_025339452.1, XP_025334554.1, XP_025334763.1, XP_025337931.1, XP_025337119.1, XP_025339245.1, XP_025336643.1, XP_025337091.1, XP_025337223.1, XP_025338874.1, XP_025334455.1, XP_025336983.1, XP_025337222.1, XP_025339041.1, XP_025339440.1, XP_025338098.1, XP_025339112.1